Degradation of flavonoids - Bradyrhizobium sp. BWC-3-1
KEGG pathway brah00946
Organism: Bradyrhizobium sp. BWC-3-1
Genes are placed on KEGG's reference pathway by orthology. The organism may not use every step.
Only part of this genome's gene assignments is listed here.
Class: Metabolism > Biosynthesis of other secondary metabolites

[Reactions]
  Daidzin => Daidzein. Daidzin + H2O <=> Daidzein + beta-D-Glucose (R13051, EC 3.2.1.21). Catalysed by beta-glucosidase: RX329_13175.
  Genistin => Genistein. Genistin + H2O <=> Genistein + beta-D-Glucose (R13052, EC 3.2.1.21). Catalysed by beta-glucosidase: RX329_13175.
  Isoquercitrin => Quercetin. Isoquercitrin + H2O <=> Quercetin + beta-D-Glucose (R13065, EC 3.2.1.21). Catalysed by beta-glucosidase: RX329_13175.
  Naringenin 7-O-beta-D-glucoside => Naringenin. Naringenin 7-O-beta-D-glucoside + H2O <=> Naringenin + beta-D-Glucose (R13081, EC 3.2.1.21). Catalysed by beta-glucosidase: RX329_13175.
